Reactions with no subsystem in Leadbetterella byssophila (strain DSM 17132 / KACC 11308 / 4M15) (part 2 of 5)
Subsystem of Path2Models BMID000000141496, a genome-scale metabolic model of Leadbetterella byssophila (strain DSM 17132 / KACC 11308 / 4M15). It holds 623 reactions and 471 genes.

150. MNXR37890_i, EC 3.1.2.14
   H(+) + cis-vaccenate + holo-[acyl-carrier protein] ⇌ a cis-vaccenoyl-[acp] + H2O  (intracellular)

151. NADPH:quinone oxidoreductase, EC 1.6.5.10, 1.6.5.2
   H(+) + a quinone + NADPH ⇌ a quinol + NADP(+)  (intracellular)
   Genes: MetaCyc_GHFA_1308_MONOMER
   KEGG R07359

152. MNXR37177_i, EC 1.1.5.4
   a quinone + (S)-malate ⇌ a quinol + oxaloacetate  (intracellular)
   Genes: MetaCyc_GHFA_1303_MONOMER

153. citrate oxaloacetate-lyase (forming acetate from the pro-S carboxymethyl group of citrate), EC 4.1.3.6
   citrate ⇌ acetate + oxaloacetate  (intracellular)
   Genes: Lbys_3325
   KEGG R00362

154. O3-acetyl-L-serine:thiosulfate 2-amino-2-carboxyethyltransferase (reducing, L-cysteine-forming), EC 2.5.1.47, 2.5.1.49, 4.2.99.8
   H(+) + thioredoxin + trioxidosulfanidosulfate(1-) + O-acetyl-L-serine zwitterion ⇌ thioredoxin disulfide + acetate + L-cysteine zwitterion + HSO(3)(-)  (intracellular)
   Genes: Lbys_0039 or Lbys_2373
   KEGG R04859

155. phenyl acetate acetylhydrolase, EC 3.1.1.2
   H2O + phenyl acetate ⇌ H(+) + acetate + phenol  (intracellular)
   Genes: MetaCyc_GHFA_683_MONOMER
   KEGG R01241, R07342

156. aryl-sulfate sulfohydrolase, EC 3.1.6.1
   H(+) + phenol + sulfate ⇌ aryl sulfate + H2O  (intracellular)
   Genes: MetaCyc_GHFA_514_MONOMER or MetaCyc_GHFA_900_MONOMER or MetaCyc_GHFA_2888_MONOMER
   KEGG R01243

157. O3-Acetyl-L-serine acetate-lyase (adding hydrogen sulfide), EC 2.5.1.47
   2 H(+) + acetate + L-selenocysteine zwitterion ⇌ H(+) + O-acetyl-L-serine zwitterion + hydrogen selenide  (intracellular)
   Genes: MetaCyc_GHFA_39_MONOMER or MetaCyc_GHFA_2401_MONOMER
   KEGG R03601

158. MNXR62703_i
   H(+) + NADPH + glutathioselenol(1-) ⇌ NADP(+) + glutathione + hydrogen selenide  (intracellular)

159. MNXR23659_i, EC 2.3.2.2
   hypoglycin A + glutathione ⇌ hypoglycin B + L-cysteinylglycine  (intracellular)
   Genes: MetaCyc_GHFA_2814_MONOMER or MetaCyc_GHFA_3109_MONOMER

160. MNXR62701_i
   H(+) + NADPH + selenodiglutathione(2-) ⇌ H(+) + NADP(+) + glutathione + glutathioselenol(1-)  (intracellular)

161. MNXR62674_i, EC 1.8.4.9
   3 H(+) + selenous acid + AMP + glutathione disulfide(2-) ⇌ 2 H(+) + adenosine 5'-phosphoselenate + 2 glutathione  (intracellular)

162. NADPH2:quinone oxidoreductase, EC 1.6.5.5
   a quinone + NADPH ⇌ NADP(+) + semiquinone  (intracellular)
   Genes: MetaCyc_GHFA_1308_MONOMER
   KEGG R02364

163. MNXR20512_i, EC 1.2.1.50
   H(+) + acyl-CoA + NADPH ⇌ CoA + NADP(+) + long-chain aldehydes  (intracellular)
   Genes: MetaCyc_GHFA_1154_MONOMER

164. MNXR62155_i, EC 1.2.1.50
   H(+) + acyl-CoA + NADPH ⇌ CoA + NADP(+) + a very-long-chain aldehyde  (intracellular)
   Genes: MetaCyc_GHFA_1154_MONOMER

165. RXN-14014
   (4S)-4-hydroxy-2,3,4,5-tetrahydro-(2S)-dipicolinate + NADPH + H(+) ⇌ (S)-2,3,4,5-tetrahydrodipicolinate(2-) + NADP(+) + H2O  (intracellular)
   Genes: MetaCyc_GHFA_948_MONOMER

166. reduced-riboflavin:NADP+ oxidoreductase, EC 1.5.1.30, 1.5.1.41
   2 H(+) + riboflavin + NADPH ⇌ H(+) + reduced riboflavin + NADP(+)  (intracellular)
   Genes: MetaCyc_GHFA_293_MONOMER or MetaCyc_GHFA_464_MONOMER or MetaCyc_GHFA_3057_MONOMER
   KEGG R05707

167. RXN-14050
   1-pyrroline-3-hydroxy-5-carboxylate + NADP(+) + 2 H2O ⇌ NADPH + H(+) + 4-hydroxy-L-glutamate: C5H8NO5  (intracellular)
   Genes: MetaCyc_GHFA_3188_MONOMER

168. MNXR5632_i, EC 1.1.1.-, 1.1.1.42
   H(+) + oxalatosuccinate(3-) + NADPH ⇌ D-threo-isocitrate(3-) + NADP(+)  (intracellular)
   Genes: MetaCyc_GHFA_3164_MONOMER

169. MNXR444_i, EC 4.2.1.3
   H2O + cis-aconitate(3-) ⇌ D-threo-isocitrate(3-)  (intracellular)
   Genes: MetaCyc_GHFA_76_MONOMER

170. RXN-14047
   citrate ⇌ D-threo-isocitrate(3-)  (intracellular)
   Genes: MetaCyc_GHFA_76_MONOMER

171. MNXR3069_i, EC 1.1.1.42
   D-threo-isocitrate(3-) + NADP(+) ⇌ CO(2) + 2-oxoglutarate + NADPH  (intracellular)
   Genes: MetaCyc_GHFA_3164_MONOMER

172. L-glutamate:ferredoxin oxidoreductase (deaminating), EC 1.4.7.1
   3 H(+) + NH4(+) + 2 reduced ferredoxin + 2-oxoglutarate ⇌ 2 oxidized ferredoxin + H2O + L-glutamate  (intracellular)
   Genes: MetaCyc_GHFA_3362_MONOMER
   KEGG R10086

173. MNXR63418_i, EC 1.14.19.2
   reduced ferredoxin + dioxygen + a stearoyl-[acp] ⇌ oxidized ferredoxin + 2 H2O + an oleoyl-[acp]  (intracellular)
   Genes: MetaCyc_GHFA_3217_MONOMER

174. MNXR61456_i, EC 1.14.19.2
   2 H2O + an oleoyl-[acp] + an oxidized electron acceptor ⇌ AH2 + dioxygen + a stearoyl-[acp]  (intracellular)
   Genes: MetaCyc_GHFA_3217_MONOMER

175. succinate:acceptor oxidoreductase, EC 1.3.99.1
   AH2 + fumarate(2-) ⇌ succinate(2-) + an oxidized electron acceptor  (intracellular)
   Genes: Lbys_2047 or Lbys_2048 or Lbys_2049 or MetaCyc_GHFA_368_MONOMER or MetaCyc_GHFA_2069_MONOMER or MetaCyc_GHFA_2070_MONOMER
   KEGG R00412

176. donor:hydrogen-peroxide oxidoreductase, EC 1.11.1.16, 1.11.1.21, 1.11.1.7
   2 H2O + an oxidized electron acceptor ⇌ hydrogen peroxide + AH2  (intracellular)
   Genes: MetaCyc_GHFA_1560_MONOMER
   KEGG R03532

177. D-Gluconate:acceptor 2-oxidoreductase, EC 1.1.99.3
   AH2 + 2-dehydro-D-gluconate ⇌ D-gluconate + an oxidized electron acceptor  (intracellular)
   KEGG R01742

178. MNXR63289_i
   H(+) + 2-acetyllactate + an oxidized electron acceptor ⇌ CO(2) + butane-2,3-dione + AH2  (intracellular)

179. MNXR62680_i, EC 1.3.99.-
   AH2 + (2E)-3-[(3aS,4S,5R,7aS)-5-hydroxy-7a-methyl-1-oxo-octahydro-1H-inden-4-yl]prop-2-enoyl-CoA ⇌ 5-hydroxy-3-[(3aS,4S,5R,7aS)-7a-methyl-1,5-dioxo-octahydro-1H-inden-4-yl]propanoyl-CoA + an oxidized electron acceptor  (intracellular)

180. MNXR22342_i, EC 1.1.1.145
   H(+) + NADPH + 3-[(3aS,4S,7aS)-7a-methyl-1,5-dioxo-octahydro-1H-inden-4-yl]propanoyl-CoA ⇌ 5-hydroxy-3-[(3aS,4S,5R,7aS)-7a-methyl-1,5-dioxo-octahydro-1H-inden-4-yl]propanoyl-CoA + NADP(+)  (intracellular)

181. MNXR62989_i, EC 1.1.1.100
   H(+) + NADPH + 3-oxo-docosapentaenoyl-CoA ⇌ NADP(+) + 3-hydroxy-docosapentaenoyl-CoA  (intracellular)
   Genes: MetaCyc_GHFA_1020_MONOMER or MetaCyc_GHFA_1495_MONOMER

182. MNXR21506_i, EC 1.1.1.100
   H(+) + a 3-oxo-glutaryl-[acp] methyl ester + NADPH ⇌ a 3R-hydroxyglutaryl-[acp] methyl ester + NADP(+)  (intracellular)
   Genes: MetaCyc_GHFA_1020_MONOMER or MetaCyc_GHFA_1495_MONOMER

183. MNXR21507_i, EC 4.2.1.59
   a 3R-hydroxyglutaryl-[acp] methyl ester ⇌ an enoylglutaryl-[acp] methyl ester + H2O  (intracellular)
   Genes: MetaCyc_GHFA_1683_MONOMER

184. MNXR19616_i, EC 1.1.1.100
   H(+) + NADPH + a 3-oxoacyl-[acp] ⇌ NADP(+) + a (3R)-3-hydroxyacyl-[acyl-carrier protein]  (intracellular)
   Genes: MetaCyc_GHFA_1020_MONOMER or MetaCyc_GHFA_1495_MONOMER

185. MNXR19611_i, EC 4.2.1.59
   H2O + a trans-2-enoyl-[acyl-carrier protein] ⇌ a (3R)-3-hydroxyacyl-[acyl-carrier protein]  (intracellular)
   Genes: MetaCyc_GHFA_1683_MONOMER

186. MNXR23888_i, EC 1.1.1.100
   H(+) + a 3-oxo-petroslinoyl-[acp] + NADPH ⇌ a (R)-3-hydroxypetroselinoyl-[acp] + NADP(+)  (intracellular)

187. MNXR23889_i, EC 4.2.1.-
   a petrosel-2-enoyl-[acp] + H2O ⇌ a (R)-3-hydroxypetroselinoyl-[acp]  (intracellular)

188. MNXR64059_i, EC 1.1.1.100
   H(+) + a cis,cis-delta19,37-3-oxo-C56:2-[acp] + NADPH ⇌ a cis,cis-delta19,37-3-hydroxy-C56:2-[acp] + NADP(+)  (intracellular)
   Genes: MetaCyc_GHFA_1020_MONOMER or MetaCyc_GHFA_1495_MONOMER

189. MNXR64065_i, EC 1.1.1.100
   H(+) + a cis,cis-delta15,27-3-oxo-C46:2-[acp] + NADPH ⇌ a cis,cis-delta15,27-3-hydroxyC46:2-[acp] + NADP(+)  (intracellular)
   Genes: MetaCyc_GHFA_1020_MONOMER or MetaCyc_GHFA_1495_MONOMER

190. MNXR64073_i, EC 1.1.1.100
   H(+) + a cis,cis-delta9,27-3-oxo-C46:2-[acp] + NADPH ⇌ a cis,cis-delta9,27-3-hydroxyC46:2-[acp] + NADP(+)  (intracellular)
   Genes: MetaCyc_GHFA_1020_MONOMER or MetaCyc_GHFA_1495_MONOMER

191. MNXR64052_i, EC 1.1.1.100
   H(+) + a cis-delta7-3-oxo-C26:1-[acp] + NADPH ⇌ a cis-delta7-3-hydroxyC26:1-[acp] + NADP(+)  (intracellular)

192. MNXR24130_i, EC 1.1.1.100
   H(+) + a 3-oxo-cis-Δ5-dodecenoyl-[acp] + NADPH ⇌ a 3R-hydroxy cis Δ5-dodecenoyl-[acp] + NADP(+)  (intracellular)
   Genes: MetaCyc_GHFA_1020_MONOMER or MetaCyc_GHFA_1495_MONOMER

193. MNXR24131_i, EC 4.2.1.59
   a trans-Δ3-cis-Δ5-dodecenoyl-[acp] + H2O ⇌ a 3R-hydroxy cis Δ5-dodecenoyl-[acp]  (intracellular)
   Genes: MetaCyc_GHFA_1683_MONOMER

194. MNXR64011_i, EC 1.1.1.100
   H(+) + a cis,cis-delta13,31-3-oxo-C50:2-[acp] + NADPH ⇌ a cis,cis-delta13,31-3-hydroxy C50:2-[acp] + NADP(+)  (intracellular)
   Genes: MetaCyc_GHFA_1020_MONOMER or MetaCyc_GHFA_1495_MONOMER

195. MNXR24442_i, EC 1.1.1.100
   NADPH + a 3-oxo-behenoyl-[acp] ⇌ NADP(+) + a (R)-3-hydroxybehenoyl-[acp]  (intracellular)
   Genes: MetaCyc_GHFA_1020_MONOMER or MetaCyc_GHFA_1495_MONOMER

196. MNXR24505_i, EC 4.2.1.-
   H2O + a trans-docos-2-enoyl-[acp] ⇌ a (R)-3-hydroxybehenoyl-[acp]  (intracellular)

197. MNXR23868_i, EC 1.1.1.100
   H(+) + NADPH + a 3-oxo-octanoyl-[acp] ⇌ a (R)-3-hydroxyoctanoyl-[acp] + NADP(+)  (intracellular)

198. MNXR20007_i, EC 4.2.1.59
   H2O + a trans oct-2-enoyl-[acp] ⇌ a (R)-3-hydroxyoctanoyl-[acp]  (intracellular)
   Genes: MetaCyc_GHFA_1683_MONOMER

199. MNXR64037_i, EC 1.1.1.100
   H(+) + a cis,cis-delta9,21-3-oxo-C40:2-[acp] + NADPH ⇌ a cis,cis-delta9,21-3-hydroxyC40:2-[acp] + NADP(+)  (intracellular)
   Genes: MetaCyc_GHFA_1020_MONOMER or MetaCyc_GHFA_1495_MONOMER

200. MNXR23871_i, EC 1.1.1.100
   H(+) + NADPH + a 3-oxo-decanoyl-[acp] ⇌ NADP(+) + an (R)-3-hydroxydecanoyl-[acp]  (intracellular)

201. MNXR20342_i, EC 4.2.1.59
   H2O + a trans-Δ2-decenoyl-[acp] ⇌ an (R)-3-hydroxydecanoyl-[acp]  (intracellular)
   Genes: MetaCyc_GHFA_1510_MONOMER or MetaCyc_GHFA_1683_MONOMER

202. MNXR64025_i, EC 1.1.1.100
   H(+) + a cis,cis-delta17,35-3-oxo-C54:2-[acp] + NADPH ⇌ a cis,cis-delta17,35-3-hydroxyC54:2-[acp] + NADP(+)  (intracellular)
   Genes: MetaCyc_GHFA_1020_MONOMER or MetaCyc_GHFA_1495_MONOMER

203. MNXR64058_i, EC 1.1.1.100
   H(+) + a cis,cis-delta5,17-3-oxo-C36:2-[acp] + NADPH ⇌ a cis,cis-delta5,17-3-hydroxyC36:2[acp] + NADP(+)  (intracellular)
   Genes: MetaCyc_GHFA_1020_MONOMER or MetaCyc_GHFA_1495_MONOMER

204. MNXR64075_i, EC 1.1.1.100
   H(+) + a cis,cis-delta11,23-3-oxo-C42:2-[acp] + NADPH ⇌ a cis,cis-delta11,23-3-hydroxyC42:2-[acp] + NADP(+)  (intracellular)
   Genes: MetaCyc_GHFA_1020_MONOMER or MetaCyc_GHFA_1495_MONOMER

205. MNXR23861_i, EC 1.1.1.100
   H(+) + NADPH + an acetoacetyl-[acp] ⇌ NADP(+) + a (R)-3-hydroxybutanoyl-[acp]  (intracellular)
   Genes: MetaCyc_GHFA_1020_MONOMER or MetaCyc_GHFA_1495_MONOMER

206. MNXR20006_i, EC 4.2.1.59
   H2O + a crotonyl-[acp] ⇌ a (R)-3-hydroxybutanoyl-[acp]  (intracellular)
   Genes: MetaCyc_GHFA_1683_MONOMER

207. MNXR62733_i, EC 1.1.1.100
   H(+) + NADPH + 3-oxo-eicosatrienoyl-CoA ⇌ NADP(+) + 3-hydroxy-eicosatrienoyl-CoA  (intracellular)
   Genes: MetaCyc_GHFA_1020_MONOMER or MetaCyc_GHFA_1495_MONOMER

208. MNXR64086_i, EC 1.1.1.100
   H(+) + a cis-delta17-3-oxo-C36:1-[acp] + NADPH ⇌ a cis-delta17-3-hydroxyC36:1-[acp] + NADP(+)  (intracellular)

209. MNXR23864_i, EC 1.1.1.100
   H(+) + NADPH + a 3-oxo-hexanoyl-[acp] ⇌ an (R)-3-hydroxyhexanoyl-[acp] + NADP(+)  (intracellular)

210. MNXR23865_i, EC 4.2.1.59
   H2O + a trans hex-2-enoyl-[acp] ⇌ an (R)-3-hydroxyhexanoyl-[acp]  (intracellular)
   Genes: MetaCyc_GHFA_1683_MONOMER

211. MNXR20969_i, EC 1.1.1.100
   H(+) + a 3-oxo-cis-Δ9-hexadecenoyl-[acp] + NADPH ⇌ a 3R-hydroxy cis Δ9-hexadecenoyl-[acp] + NADP(+)  (intracellular)

212. MNXR20970_i, EC 4.2.1.59
   a 3R-hydroxy cis Δ9-hexadecenoyl-[acp] ⇌ a trans-Δ3-cis-Δ9-hexadecenoyl-[acp] + H2O  (intracellular)
   Genes: MetaCyc_GHFA_1683_MONOMER

213. MNXR62742_i, EC 1.1.1.100
   H(+) + NADPH + a 3-oxo-docosapentaenoyl [acp] ⇌ NADP(+) + 3R-hydroxy-docosapentaenoyl [acp]  (intracellular)

214. MNXR64056_i, EC 1.1.1.100
   H(+) + a cis,cis-delta7,25-3-oxo-C44:2-[acp] + NADPH ⇌ a cis,cis-delta7,25-3-hydroxyC44:2-[acp] + NADP(+)  (intracellular)
   Genes: MetaCyc_GHFA_1020_MONOMER or MetaCyc_GHFA_1495_MONOMER

215. MNXR64017_i, EC 1.1.1.100
   H(+) + a cis,cis-delta15,33-3-oxo-C52:2-[acp] + NADPH ⇌ a cis,cis-delta15,33-3-hydroxy C52:2-[acp] + NADP(+)  (intracellular)
   Genes: MetaCyc_GHFA_1020_MONOMER or MetaCyc_GHFA_1495_MONOMER

216. MNXR64024_i, EC 1.1.1.100
   H(+) + a cis,cis-delta5,23-3-oxo-C42:2-[acp] + NADPH ⇌ a cis,cis-delta5,23-3-hydroxyC42:2-[acp] + NADP(+)  (intracellular)
   Genes: MetaCyc_GHFA_1020_MONOMER or MetaCyc_GHFA_1495_MONOMER

217. MNXR64091_i, EC 1.1.1.100
   H(+) + a cis,cis-delta19,31-3-oxo-C50:2-[acp] + NADPH ⇌ a cis,cis-delta19,31-3-hydroxyC50:2-[acp] + NADP(+)  (intracellular)
   Genes: MetaCyc_GHFA_1020_MONOMER or MetaCyc_GHFA_1495_MONOMER

218. MNXR21510_i, EC 1.1.1.100
   H(+) + a 3-oxo-pimelyl-[acp] methyl ester + NADPH ⇌ a 3R-hydroxypimelyl-[acp] methyl ester + NADP(+)  (intracellular)

219. MNXR21511_i, EC 4.2.1.59
   a 3R-hydroxypimelyl-[acp] methyl ester ⇌ an enoylpimelyl-[acp] methyl ester + H2O  (intracellular)
   Genes: MetaCyc_GHFA_1683_MONOMER

220. MNXR64040_i, EC 1.1.1.100
   H(+) + a cis,cis-delta7,19-3-oxo-C38:2-[acp] + NADPH ⇌ a cis,cis-delta7,19-3-hydroxyC38:2-[acp] + NADP(+)  (intracellular)
   Genes: MetaCyc_GHFA_1020_MONOMER or MetaCyc_GHFA_1495_MONOMER

221. MNXR64074_i, EC 1.1.1.100
   H(+) + a cis,cis-delta21,39-3-oxo-C58:2-[acp] + NADPH ⇌ a cis,cis-delta21,39-3-hydroxyC58:2-[acp] + NADP(+)  (intracellular)
   Genes: MetaCyc_GHFA_1020_MONOMER or MetaCyc_GHFA_1495_MONOMER

222. MNXR64085_i, EC 1.1.1.100
   H(+) + a cis,cis-delta11,29-3-oxo-C48:2-[acp] + NADPH ⇌ a cis,cis-delta11,29-3-hydroxy C48:2-[acp] + NADP(+)  (intracellular)
   Genes: MetaCyc_GHFA_1020_MONOMER or MetaCyc_GHFA_1495_MONOMER

223. MNXR20965_i, EC 1.1.1.100
   H(+) + a 3-oxo-cis-Δ7-tetradecenoyl-[acp] + NADPH ⇌ a 3R-hydroxy cis Δ7-tetradecenoyl-[acp] + NADP(+)  (intracellular)
   Genes: MetaCyc_GHFA_1020_MONOMER or MetaCyc_GHFA_1495_MONOMER

224. MNXR20966_i, EC 4.2.1.59
   a 3R-hydroxy cis Δ7-tetradecenoyl-[acp] ⇌ a trans-Δ3-cis-Δ7-tetradecenoyl-[acp] + H2O  (intracellular)
   Genes: MetaCyc_GHFA_1683_MONOMER

225. MNXR23892_i, EC 1.1.1.100
   H(+) + a 3-oxo-cis-vaccenoyl-[acp] + NADPH ⇌ a (R)-3-hydroxy-cis-vaccenoyl-[acp] + NADP(+)  (intracellular)

226. MNXR23893_i, EC 4.2.1.59
   a (R)-3-hydroxy-cis-vaccenoyl-[acp] ⇌ a cis-vaccen-2-enoyl-[acp] + H2O  (intracellular)
   Genes: MetaCyc_GHFA_1683_MONOMER

227. MNXR64031_i, EC 1.1.1.100
   H(+) + a cis,cis-delta13,25-3-oxo-C44:2-[acp] + NADPH ⇌ a cis,cis-delta13,25-3-hydroxyC44:2-[acp] + NADP(+)  (intracellular)
   Genes: MetaCyc_GHFA_1020_MONOMER or MetaCyc_GHFA_1495_MONOMER

228. MNXR64012_i, EC 1.1.1.100
   H(+) + a cis-delta19-3-oxo-C38:1-[acp] + NADPH ⇌ a cis-delta19-3-hydroxyC38:1-[acp] + NADP(+)  (intracellular)

229. MNXR23882_i, EC 1.1.1.100
   H(+) + NADPH + a 3-oxo-palmitoyl-[acp] ⇌ an (R)-3-hydroxypalmitoyl-[acp] + NADP(+)  (intracellular)

230. MNXR20008_i, EC 4.2.1.59
   H2O + a trans hexadecenoyl-[acp] ⇌ an (R)-3-hydroxypalmitoyl-[acp]  (intracellular)
   Genes: MetaCyc_GHFA_1683_MONOMER

231. MNXR64021_i, EC 1.1.1.100
   H(+) + a cis-delta11-3-oxo-C30:1-[acp] + NADPH ⇌ a cis-delta11-3-hydroxyC30:1-[acp] + NADP(+)  (intracellular)

232. MNXR64035_i, EC 1.1.1.100
   H(+) + a cis-delta9-3-oxo-C28:1-[acp] + NADPH ⇌ a cis-delta9-3-hydroxyC28:1-[acp] + NADP(+)  (intracellular)

233. MNXR64079_i, EC 1.1.1.100
   H(+) + a cis,cis-delta17,29-3-oxo-C48:2-[acp] + NADPH ⇌ a cis,cis-delta17,29-3-hydroxyC48:2-[acp] + NADP(+)  (intracellular)
   Genes: MetaCyc_GHFA_1020_MONOMER or MetaCyc_GHFA_1495_MONOMER

234. protein-dithiol:NADP+ oxidoreductase, EC 1.8.1.8
   H(+) + [protein]-disulfide + NADPH ⇌ [protein]-dithiol + NADP(+)  (intracellular)
   Genes: MetaCyc_GHFA_3004_MONOMER
   KEGG R03914

235. MNXR62516_i, EC 1.2.1.-
   H(+) + H(+) + apo-4'-lycopenoate + NADPH ⇌ apo-4'-lycopenal + H2O + NADP(+)  (intracellular)
   Genes: MetaCyc_GHFA_219_MONOMER or MetaCyc_GHFA_227_MONOMER or MetaCyc_GHFA_250_MONOMER or MetaCyc_GHFA_1796_MONOMER or MetaCyc_GHFA_2646_MONOMER or MetaCyc_GHFA_2939_MONOMER

236. RXN-14023
   glycolaldehyde + H(+) + NADPH ⇌ ethylene glycol + NADP(+)  (intracellular)
   Genes: MetaCyc_GHFA_219_MONOMER or MetaCyc_GHFA_227_MONOMER or MetaCyc_GHFA_250_MONOMER or MetaCyc_GHFA_1796_MONOMER or MetaCyc_GHFA_2646_MONOMER or MetaCyc_GHFA_2939_MONOMER

237. MNXR36761_i, EC 1.14.13.-
   H2O + NADP(+) + 6-methoxy-2-octaprenylhydroquinone ⇌ H(+) + 2-methoxy-6-(all-trans-octaprenyl)phenol + dioxygen + NADPH  (intracellular)

238. MNXR19333_i, EC 1.13.12.16
   nitroethane + dioxygen ⇌ nitrite + acetaldehyde + MNXM9214_i  (intracellular)
   Genes: MetaCyc_GHFA_1224_MONOMER

239. MNXR62271_i, EC 1.1.5.5
   ethanol + L-glutamine residue ⇌ an ubiquinol + acetaldehyde  (intracellular)
   Genes: MetaCyc_GHFA_2370_MONOMER

240. MNXR63948_i, EC 1.3.5.2, 1.3.99.11
   (S)-dihydroorotate + L-glutamine residue ⇌ an ubiquinol + orotate  (intracellular)
   Genes: MetaCyc_GHFA_2764_MONOMER

241. MNXR61449_i, EC 1.10.2.2
   2 a reduced c-type cytochrome + L-glutamine residue ⇌ an ubiquinol + 2 ferricytochrome c  (intracellular)

242. MNXR61961_i, EC 1.1.5.2
   beta-D-glucose + L-glutamine residue ⇌ an ubiquinol + D-glucono-1,5-lactone  (intracellular)
   Genes: MetaCyc_GHFA_74_MONOMER or MetaCyc_GHFA_1820_MONOMER

243. MNXR62045_i, EC 1.6.5.3
   5 H(+) + NADH(2-) + L-glutamine residue ⇌ 4 H(+) + an ubiquinol + NAD(+)  (intracellular)
   Genes: MetaCyc_GHFA_712_MONOMER or MetaCyc_GHFA_713_MONOMER or MetaCyc_GHFA_2824_MONOMER or MetaCyc_GHFA_2825_MONOMER or MetaCyc_GHFA_3444_MONOMER or MetaCyc_GHFA_3445_MONOMER or MetaCyc_GHFA_483_MONOMER or MetaCyc_GHFA_652_MONOMER or MetaCyc_GHFA_1339_MONOMER or MetaCyc_GHFA_1340_MONOMER or MetaCyc_GHFA_2826_MONOMER or MetaCyc_GHFA_2827_MONOMER or MetaCyc_GHFA_3227_MONOMER or MetaCyc_GHFA_3271_MONOMER or MetaCyc_GHFA_3272_MONOMER or MetaCyc_GHFA_3273_MONOMER or MetaCyc_GHFA_3274_MONOMER or MetaCyc_GHFA_3275_MONOMER or MetaCyc_GHFA_3276_MONOMER or MetaCyc_GHFA_3277_MONOMER or MetaCyc_GHFA_3278_MONOMER or MetaCyc_GHFA_3279_MONOMER or MetaCyc_GHFA_3280_MONOMER

244. MNXR63984_i
   H(+) + an ubiquinol + (S)-1-pyrroline-5-carboxylate ⇌ L-proline + L-glutamine residue  (intracellular)
   Genes: MetaCyc_GHFA_779_MONOMER

245. MNXR63900_i, EC 1.1.5.3
   L-glutamine residue + sn-glycerol 3-phosphate(2-) ⇌ an ubiquinol + glycerone phosphate  (intracellular)

246. MNXR63912_i, EC 1.6.5.3, 1.6.5.9
   H(+) + NADH(2-) + L-glutamine residue ⇌ an ubiquinol + NAD(+)  (intracellular)
   Genes: MetaCyc_GHFA_712_MONOMER

247. MNXR64189_i, EC 1.3.5.1
   succinate(2-) + L-glutamine residue ⇌ an ubiquinol + fumarate(2-)  (intracellular)
   Genes: MetaCyc_GHFA_2069_MONOMER

248. MNXR52112_i, EC 1.3.5.4
   succinate(2-) + a menaquinone ⇌ a menaquinol + fumarate(2-)  (intracellular)
   Genes: MetaCyc_GHFA_368_MONOMER

249. MNXR52452_i, EC 1.1.5.4
   a menaquinol + oxaloacetate ⇌ a menaquinone + (S)-malate  (intracellular)
   Genes: MetaCyc_GHFA_1303_MONOMER

250. MNXR52141_i, EC 2.1.1.-, 2.1.1.163
   S-adenosyl-L-homocysteine + a menaquinone ⇌ a demethylmenaquinone + S-adenosyl-L-methionine  (intracellular)
   Genes: MetaCyc_GHFA_2763_MONOMER

251. MNXR57540_i, EC 2.1.1.228
   H(+) + S-adenosyl-L-homocysteine + N1-methylguanine37 in tRNA ⇌ guanine37 in tRNA + S-adenosyl-L-methionine  (intracellular)
   Genes: MetaCyc_GHFA_907_MONOMER

252. MNXR57400_i, EC 2.1.1.190
   H(+) + 5-methyluracil1939 in 23S rRNA + S-adenosyl-L-homocysteine ⇌ uracil1939 in 23S rRNA + S-adenosyl-L-methionine  (intracellular)
   Genes: MetaCyc_GHFA_774_MONOMER

253. MNXR1632_i, EC 2.1.1.64
   H(+) + S-adenosyl-L-homocysteine + ubiquinol-8 ⇌ S-adenosyl-L-methionine + 3-demethylubiquinol-8  (intracellular)
   Genes: MetaCyc_GHFA_716_MONOMER

254. MNXR62055_i, EC 1.14.-.-
   H2O + 3-demethylubiquinol-8 + an oxidized electron acceptor ⇌ 5-methoxy-2-methyl-3-octaprenylhydroquinone + AH2 + dioxygen  (intracellular)

255. MNXR36762_i, EC 2.1.1.201
   H(+) + 5-methoxy-2-methyl-3-octaprenylhydroquinone + S-adenosyl-L-homocysteine ⇌ S-adenosyl-L-methionine + 6-methoxy-2-octaprenylhydroquinone  (intracellular)
   Genes: MetaCyc_GHFA_2763_MONOMER

256. S-adenosyl-L-methionine:fluoride adenosyltransferase, EC 2.5.1.63
   5'-deoxy-5'-fluoroadenosine + L-methionine zwitterion ⇌ S-adenosyl-L-methionine + fluoride  (intracellular)
   KEGG R09637

257. MNXR49698_i, EC 2.1.1.-
   S-adenosyl-L-homocysteine + a methylated methyl acceptor ⇌ S-adenosyl-L-methionine + a demethylated methyl acceptor  (intracellular)

258. R02961, EC 2.1.1.72
   H(+) + DNA-6-Methyl-Amino-Purines + S-adenosyl-L-homocysteine ⇌ DNA-Adenines + S-adenosyl-L-methionine  (intracellular)
   Genes: MetaCyc_GHFA_120_MONOMER or MetaCyc_GHFA_1377_MONOMER
   KEGG R02961

259. S-adenosyl-L-methionine:tRNA 5-methylaminomethyl-2-thiouridine methyltransferase, EC 2.1.1.61
   H(+) + S-adenosyl-L-homocysteine + tRNA containing 5-methylaminomethyl-2-thiouridylate ⇌ S-adenosyl-L-methionine + a tRNA containing 5-aminomethyl-2-thiouridine  (intracellular)
   Genes: MetaCyc_GHFA_1226_MONOMER
   KEGG R00601

260. MNXR24845_i, EC 2.1.1.33
   S-adenosyl-L-homocysteine + N7-methylguanine46 in tRNA ⇌ guanine46 in tRNA + S-adenosyl-L-methionine  (intracellular)
   Genes: MetaCyc_GHFA_940_MONOMER

261. MNXR57578_i, EC 4.1.99.19
   2 H(+) + 2-iminoacetate + 5'-deoxyadenosine + L-methionine zwitterion + 4-methylphenol + an oxidized electron acceptor ⇌ S-adenosyl-L-methionine + AH2 + L-tyrosine zwitterion  (intracellular)

262. MNXR23710_i, EC 2.1.1.163
   H(+) + S-adenosyl-L-homocysteine + menaquinol-6 ⇌ S-adenosyl-L-methionine + demethylmenaquinol-6  (intracellular)
   Genes: MetaCyc_GHFA_2763_MONOMER

263. MNXR23773_i, EC 2.1.1.163
   H(+) + menaquinol-10 + S-adenosyl-L-homocysteine ⇌ S-adenosyl-L-methionine + demethylmenaquinol-10  (intracellular)
   Genes: MetaCyc_GHFA_2763_MONOMER

264. MNXR23702_i, EC 2.1.1.163
   H(+) + menaquinol-9 + S-adenosyl-L-homocysteine ⇌ S-adenosyl-L-methionine + demethylmenaquinol-9  (intracellular)
   Genes: MetaCyc_GHFA_2763_MONOMER

265. MNXR710_i, EC 2.1.1.163
   H(+) + S-adenosyl-L-homocysteine + menaquinol-8 ⇌ S-adenosyl-L-methionine + 2-demethylmenaquinol-8  (intracellular)
   Genes: MetaCyc_GHFA_2763_MONOMER

266. MNXR23774_i, EC 2.1.1.163
   H(+) + menaquinol-11 + S-adenosyl-L-homocysteine ⇌ S-adenosyl-L-methionine + demethylmenaquinol-11  (intracellular)
   Genes: MetaCyc_GHFA_2763_MONOMER

267. MNXR23778_i, EC 2.1.1.163
   H(+) + menaquinol-13 + S-adenosyl-L-homocysteine ⇌ S-adenosyl-L-methionine + demethylmenaquinol-13  (intracellular)
   Genes: MetaCyc_GHFA_2763_MONOMER

268. MNXR23775_i, EC 2.1.1.163
   H(+) + menaquinol-12 + S-adenosyl-L-homocysteine ⇌ S-adenosyl-L-methionine + demethylmenaquinol-12  (intracellular)
   Genes: MetaCyc_GHFA_2763_MONOMER

269. MNXR21572_i, EC 2.1.1.170
   N7-methylguanine527 in 16S rRNA + S-adenosyl-L-homocysteine ⇌ guanine527 in 16S rRNA + S-adenosyl-L-methionine  (intracellular)
   Genes: MetaCyc_GHFA_1948_MONOMER

270. MNXR23690_i, EC 2.1.1.163
   H(+) + menaquinone-7 + S-adenosyl-L-homocysteine ⇌ demethylmenaquinone-7 + S-adenosyl-L-methionine  (intracellular)

271. MNXR22215_i
   2 Fe(2+) + 2 dioxygen ⇌ 2 Fe(3+) + 2 superoxide  (intracellular)

272. MNXR62621_i
   H(+) + Fe(2+) + hydrogen peroxide ⇌ Fe(3+) + H2O + hydroxyl  (intracellular)

273. MNXR62372_i
   H(+) + 8-oxo-dGTP ⇌ dGTP(3-) + hydroxyl  (intracellular)

274. MNXR62371_i
   H(+) + 8-oxo-GTP ⇌ GTP + hydroxyl  (intracellular)

275. MNXR24366_i
   H2O + dGTP(3-) + an oxidized flavodoxin ⇌ a reduced flavodoxin + GTP  (intracellular)

276. MNXR24363_i
   H2O + dCTP(3-) + an oxidized flavodoxin ⇌ a reduced flavodoxin + CTP(3-)  (intracellular)

277. MNXR24364_i
   H2O + an oxidized flavodoxin + dUTP(3-) ⇌ UTP (3-) + a reduced flavodoxin  (intracellular)

278. MNXR62120_i
   H2O + 2'-deoxyribonucleoside triphosphate + an oxidized flavodoxin ⇌ a reduced flavodoxin + ribonucleoside triphosphate  (intracellular)
   Genes: MetaCyc_GHFA_2097_MONOMER

279. MNXR24365_i
   H2O + dATP + an oxidized flavodoxin ⇌ ATP + a reduced flavodoxin  (intracellular)

280. 2'-Deoxyribonucleoside triphosphate:oxydized-thioredoxin 2'-oxidoreductase, EC 1.17.4.2
   thioredoxin + ribonucleoside triphosphate ⇌ thioredoxin disulfide + H2O + 2'-deoxyribonucleoside triphosphate  (intracellular)
   Genes: MetaCyc_GHFA_2097_MONOMER
   KEGG R04315

281. 2'-Deoxyribonucleoside diphosphate:oxidized-thioredoxin 2'-oxidoreductase, EC 1.17.4.1
   thioredoxin + ribonucleoside diphosphate ⇌ thioredoxin disulfide + H2O + 2'-deoxyribonucleoside diphosphate  (intracellular)
   Genes: MetaCyc_GHFA_2097_MONOMER or MetaCyc_GHFA_2098_MONOMER or MetaCyc_GHFA_2185_MONOMER or MetaCyc_GHFA_2236_MONOMER or MetaCyc_GHFA_2308_MONOMER
   KEGG R04294

282. MNXR64198_i
   thioredoxin ⇌ thioredoxin disulfide + 2 e(-)  (intracellular)

283. MNXR63926_i, EC 1.11.1.15
   thioredoxin + alkyl hydroperoxide ⇌ thioredoxin disulfide + H2O + a primary alcohol  (intracellular)
   Genes: MetaCyc_GHFA_1436_MONOMER or MetaCyc_GHFA_3641_MONOMER or MetaCyc_GHFA_1212_MONOMER or MetaCyc_GHFA_1265_MONOMER or MetaCyc_GHFA_3371_MONOMER

284. Glycerophosphodiester glycerophosphohydrolase, EC 3.1.4.46
   H2O + glycerol 1-phosphodiester ⇌ H(+) + sn-glycerol 3-phosphate(2-) + a primary alcohol  (intracellular)
   Genes: MetaCyc_GHFA_375_MONOMER or MetaCyc_GHFA_686_MONOMER or MetaCyc_GHFA_1253_MONOMER or MetaCyc_GHFA_2278_MONOMER
   KEGG R00857

285. phosphate-monoester phosphohydrolase, EC 3.1.3.1, 3.1.3.2
   a primary alcohol + phosphate ⇌ phosphate monoester (0) + H2O  (intracellular)
   Genes: MetaCyc_GHFA_2110_MONOMER
   KEGG R00626

286. MNXR61450_i, EC 1.11.1.15
   [protein]-disulfide + H2O + a primary alcohol ⇌ alkyl hydroperoxide + 2 peptidyl-cysteine  (intracellular)
   Genes: MetaCyc_GHFA_1436_MONOMER or MetaCyc_GHFA_3641_MONOMER or MetaCyc_GHFA_1212_MONOMER or MetaCyc_GHFA_1265_MONOMER or MetaCyc_GHFA_3371_MONOMER

287. MNXR61487_i, EC 2.1.1.63
   a DNA containing 6-O-methylguanine + peptidyl-cysteine ⇌ DNA (without 6-O-methylguanine) + a protein-S-methyl-L-cysteine  (intracellular)
   Genes: MetaCyc_GHFA_114_MONOMER

288. alpha-L-fucoside fucohydrolase, EC 3.2.1.51
   H2O + alpha-L-fucoside ⇌ L-fucose + a primary alcohol  (intracellular)
   Genes: MetaCyc_GHFA_1686_MONOMER or MetaCyc_GHFA_2624_MONOMER or MetaCyc_GHFA_2931_MONOMER or MetaCyc_GHFA_2351_MONOMER or MetaCyc_GHFA_3292_MONOMER
   KEGG R03162

289. MNXR61891_i, EC 3.2.1.31
   acceptor beta-D-glucuronoside + H2O ⇌ a primary alcohol + D-glucuronate  (intracellular)
   Genes: MetaCyc_GHFA_359_MONOMER

290. MNXR61965_i, EC 5.3.1.12
   keto-D-fructuronate ⇌ D-glucuronate  (intracellular)
   Genes: MetaCyc_GHFA_1639_MONOMER

291. MNXR55516_i, EC 1.1.5.3, 1.1.99.5
   Ubiquinone-8 + sn-glycerol 3-phosphate(2-) ⇌ ubiquinol-8 + glycerone phosphate  (intracellular)
   Genes: MetaCyc_GHFA_1585_MONOMER

292. MNXR49865_i, EC 1.1.5.3
   glycerone phosphate + an electron-transfer-related quinol ⇌ an electron-transfer-related quinone + sn-glycerol 3-phosphate(2-)  (intracellular)
   Genes: MetaCyc_GHFA_1585_MONOMER

293. MNXR63856_i
   sn-glycerol 1-phosphate(2-) + a diacylglycerol prolipoprotein ⇌ a prolipoprotein + sn-glycerol 3-phosphate(2-)  (intracellular)
   Genes: MetaCyc_GHFA_1974_MONOMER

294. MNXR61799_i, EC 3.4.23.36
   a prolipoprotein + H2O ⇌ a cleaved lipoprotein signal peptide + lipoprotein  (intracellular)
   Genes: MetaCyc_GHFA_780_MONOMER

295. MNXR21689_i
   fluoroacetaldehyde + glycerone phosphate ⇌ 5-fluoro-5-deoxy-d-ribulose-1-phosphate  (intracellular)

296. MNXR21688_i, EC 5.3.1.-
   5-fluoro-5-deoxy-D-ribose-1-phosphate ⇌ 5-fluoro-5-deoxy-d-ribulose-1-phosphate  (intracellular)

297. MNXR61474_i, EC 1.8.4.12
   thioredoxin + a protein-L-methionine-(R)-S-oxide ⇌ thioredoxin disulfide + H2O + L-methionine zwitterion  (intracellular)
   Genes: MetaCyc_GHFA_854_MONOMER

298. MNXR63596_i, EC 1.8.4.11
   thioredoxin + a protein-L-methionine-(S)-S-oxide ⇌ thioredoxin disulfide + H2O + L-methionine zwitterion  (intracellular)
   Genes: MetaCyc_GHFA_2731_MONOMER

299. MNXR61744_i, EC 3.4.11.18
   H2O + a protein with N-terminal methionine ⇌ L-methionine zwitterion + a peptide  (intracellular)
   Genes: MetaCyc_GHFA_1830_MONOMER or MetaCyc_GHFA_2723_MONOMER

300. MNXR61783_i, EC 3.4.21.83, 3.4.24.16, 3.4.24.70
   oligopeptide ⇌ a peptide  (intracellular)
   Genes: MetaCyc_GHFA_2234_MONOMER

301. MNXR61756_i, EC 3.4.14.2, 3.4.14.4, 3.4.15.1, 3.4.15.4, 3.4.15.5
   H2O + oligopeptide ⇌ a peptide + dipeptide  (intracellular)
   Genes: MetaCyc_GHFA_3631_MONOMER

302. MNXR61750_i, EC 3.4.13.19
   dipeptide ⇌ 2 an L-amino acid  (intracellular)
   Genes: MetaCyc_GHFA_2805_MONOMER

303. MNXR61739_i, EC 3.4.11.1, 3.4.11.14, 3.4.11.16, 3.4.11.9, 3.4.16.5, 3.4.17.1, 3.4.17.18, 3.4.17.19
   H2O + a peptide ⇌ an L-amino acid + a peptide  (intracellular)
   Genes: MetaCyc_GHFA_1328_MONOMER or MetaCyc_GHFA_3551_MONOMER

304. MNXR61741_i, EC 3.4.11.-, 3.4.11.13, 3.4.11.22, 3.4.11.23
   H2O + protein polypeptide chain ⇌ an L-amino acid + a peptide  (intracellular)
   Genes: MetaCyc_GHFA_1328_MONOMER or MetaCyc_GHFA_3551_MONOMER

305. MNXR61958_i, EC 2.3.2.2
   5-L-glutamyl amino acid + a peptide ⇌ a (5-L-glutamyl)-L-peptide + an L-amino acid  (intracellular)
   Genes: MetaCyc_GHFA_2814_MONOMER or MetaCyc_GHFA_3109_MONOMER

306. L-Ornithine:2-oxo-acid aminotransferase, EC 2.6.1.13
   L-ornithinium(1+) + a 2-oxocarboxylate ⇌ L-glutamic 5-semialdehyde zwitterion + an L-amino acid  (intracellular)
   Genes: MetaCyc_GHFA_2999_MONOMER
   KEGG R01343

307. MNXR61809_i, EC 3.4.24.57
   H2O + a O-sialoglycoprotein ⇌ a peptide  (intracellular)
   Genes: MetaCyc_GHFA_2128_MONOMER

308. MNXR61805_i, EC 3.4.24.3, 3.4.24.7
   a peptide ⇌ a collagen  (intracellular)
   Genes: MetaCyc_GHFA_3603_MONOMER